A KEGG organism pathway
Organism: Paenibacillus sp. FSL R5-0912 (Prokaryotes > Bacteria > Bacilli > Paenibacillus)
Genes are placed on KEGG's reference pathway by orthology. The organism may not use every step.

## Reaction sequence 1
1) D-Glucose 1-phosphate => dTDP-glucose. dTTP + D-Glucose 1-phosphate <=> Diphosphate + dTDP-glucose (R02328, EC 2.7.7.24). Catalysed by glucose-1-phosphate thymidylyltransferase: R50912_25265, R50912_27290, R50912_28110, R50912_31170.
2) dTDP-glucose => dTDP-4-oxo-6-deoxy-D-glucose. dTDP-glucose <=> dTDP-4-oxo-6-deoxy-D-glucose + H2O (R06513, EC 4.2.1.46). Catalysed by dTDP-glucose 4,6-dehydratase: R50912_27280, R50912_31090.
3) dTDP-4-oxo-6-deoxy-D-glucose <=> dTDP-4-dehydro-beta-L-rhamnose (R06514, EC 5.1.3.13). Catalysed by dTDP-4-dehydrorhamnose 3,5-epimerase: R50912_27285, R50912_31175.
4) dTDP-4-dehydro-beta-L-rhamnose => dTDP-L-rhamnose. dTDP-L-rhamnose + NADP+ <=> dTDP-4-dehydro-beta-L-rhamnose + NADPH + H+ (R02777, EC 1.1.1.133). Catalysed by dTDP-4-dehydrorhamnose reductase: R50912_28005, R50912_31085.

## Further reactions
UDP-glucose => UDP-glucuronate. UDP-glucose + H2O + 2 NAD+ <=> UDP-glucuronate + 2 NADH + 2 H+ (R00286, EC 1.1.1.22). Catalysed by UDPglucose 6-dehydrogenase: R50912_05145, R50912_25325, R50912_27325.
UDP-N-acetyl-alpha-D-glucosamine => UDP-N-acetyl-2-amino-2-deoxy-D-glucuronate. UDP-N-acetyl-alpha-D-glucosamine + 2 NAD+ + H2O <=> UDP-N-acetyl-2-amino-2-deoxy-D-glucuronate + 2 NADH + 2 H+ (R00421, EC 1.1.1.136). Catalysed by UDP-N-acetyl-D-glucosamine dehydrogenase: R50912_25350.
UDP-N-acetyl-alpha-D-glucosamine <=> UDP-N-acetyl-D-mannosamine (R00420, EC 5.1.3.14). Catalysed by UDP-N-acetylglucosamine 2-epimerase (non-hydrolysing): R50912_28015, R50912_31760.
D-Mannose 1-phosphate <=> GDP-mannose. GTP + D-Mannose 1-phosphate <=> Diphosphate + GDP-mannose (R00885, EC 2.7.7.13). Catalysed by mannose-1-phosphate guanylyltransferase: R50912_01780, R50912_05150, R50912_23615.
D-Glucose 1-phosphate <=> UDP-glucose. UTP + D-Glucose 1-phosphate <=> Diphosphate + UDP-glucose (R00289, EC 2.7.7.9). Catalysed by UTP--glucose-1-phosphate uridylyltransferase: R50912_05090, R50912_31160.
N-Acetyl-alpha-D-glucosamine 1-phosphate => UDP-N-acetyl-alpha-D-glucosamine. UTP + N-Acetyl-alpha-D-glucosamine 1-phosphate <=> Diphosphate + UDP-N-acetyl-alpha-D-glucosamine (R00416, EC 2.7.7.23). Catalysed by bifunctional UDP-N-acetylglucosamine pyrophosphorylase / glucosamine-1-phosphate N-acetyltransferase: glmU (R50912_00190).

## Compounds on the reference map, across all species
UDP-glucose; UDP-N-acetyl-alpha-D-glucosamine; UDP-alpha-D-galactose; D-Fructose 6-phosphate; GDP-mannose; D-Glucose 1-phosphate; CMP-N-acetylneuraminate; UDP-glucuronate; UDP-N-acetyl-D-galactosamine; N-Acetylneuraminate; D-Mannose 6-phosphate; GDP-L-fucose; CDP-glucose; UDP-D-galacturonate; D-Mannose 1-phosphate; N-Acetyl-D-mannosamine; dTDP-4-dehydro-beta-L-rhamnose; dTDP-glucose; UDP-N-acetyl-D-mannosamine; CDP-4-dehydro-6-deoxy-D-glucose; GDP-4-dehydro-6-deoxy-D-mannose; CDP-abequose; UDP-L-iduronate; GDP-6-deoxy-D-talose; GDP-6-deoxy-D-mannose; dTDP-6-deoxy-beta-L-talose; dTDP-L-rhamnose; CDP-3,6-dideoxy-D-glucose; CDP-3,6-dideoxy-D-mannose; UDP-alpha-D-galactofuranose; dTDP-4-amino-4,6-dideoxy-D-glucose; CDP-4-dehydro-3,6-dideoxy-D-glucose; dTDP-4-amino-4,6-dideoxy-D-galactose; N-Acetyl-alpha-D-glucosamine 1-phosphate; UDP-N-acetyl-2-amino-2-deoxy-D-glucuronate; UDP-2-acetamido-4-dehydro-2,6-dideoxyglucose; UDP-2-acetamido-4-amino-2,4,6-trideoxy-alpha-D-glucose; dTDP-4-acetamido-4,6-dideoxy-D-glucose; UDP-N-acetyl-D-mannosaminouronate; dTDP-D-fucose; dTDP-4-oxo-6-deoxy-D-glucose; dTDP-3-oxo-6-deoxy-D-glucose; dTDP-3-amino-3,6-dideoxy-D-glucose; UDP-N-acetyl-D-galactosaminuronic acid; CDP-4-dehydro-3,6-dideoxy-D-glucose epimer; CDP-ascarylose; UDP-2,3-diacetamido-2,3-dideoxy-alpha-D-glucuronate; UDP-2,3-diacetamido-2,3-dideoxy-alpha-D-mannuronate; UDP-2-acetamido-2,6-dideoxy-beta-L-arabino-hexos-4-ulose; dTDP-3-amino-3,6-dideoxy-alpha-D-galactopyranose; dTDP-3-dehydro-6-deoxy-alpha-D-galactopyranose; UDP-4-amino-4,6-dideoxy-N-acetyl-beta-L-altrosamine; UDP-2,4-bis(acetamido)-2,4,6-trideoxy-beta-L-altropyranose; 2,4-Bis(acetamido)-2,4,6-trideoxy-beta-L-altropyranose; Pseudaminic acid; CMP-pseudaminic acid; dTDP-3-acetamido-3,6-dideoxy-alpha-D-galactopyranose; UDP-2-acetamido-3-amino-2,3-dideoxy-alpha-D-glucuronate; UDP-2-acetamido-2-deoxy-alpha-D-ribo-hex-3-uluronate; dTDP-4-acetamido-4,6-dideoxy-alpha-D-galactose; GDP-4-dehydro-3,6-dideoxy-alpha-D-mannose; GDP-beta-L-colitose; GDP-4-amino-4,6-dideoxy-alpha-D-mannose; GDP-4-acetamido-4,6-dideoxy-alpha-D-mannose; dTDP-alpha-D-fucofuranose; UDP-2-acetamido-2,6-dideoxy-beta-L-talose; UDP-2-acetamido-2,6-dideoxy-beta-L-lyxo-4-hexulose; UDP-N-acetyl-beta-L-fucosamine; UDP-2-acetamido-2-deoxy-alpha-D-galacturonamide; UDP-2,3-dideoxy-2-acetamido-3-acetamidino-alpha-D-mannuronic acid; UDP-2-acetamido-4-(D-alanylamino)-2,4,6-trideoxy-alpha-D-glucopyranose; UDP-2-acetamido-4-(D-alanylamino)-2,4,6-trideoxy-alpha-D-mannopyranose; 2-Acetamido-4-(D-alanylamino)-2,4,6-trideoxy-D-mannopyranose; 5-N-Acetyl-7-N-(D-alanyl)-legionaminic acid; CMP-5-N-acetyl-7-N-(D-alanyl)-legionaminic acid; UDP-2,4-diacetamido-2,4,6-trideoxy-beta-L-idose; UDP-2,4-diacetamido-2,4,6-trideoxy-beta-L-gulose; 2,4-Diacetamido-2,4,6-trideoxy-beta-L-gulose; 5,7-Diacetamido-3,5,7,9-tetradeoxy-L-glycero-D-galacto-non-2-ulosonic acid; CMP-5,7-diacetamido-3,5,7,9-tetradeoxy-L-glycero-D-galacto-non-2-ulosonic acid; dTDP-3-acetamido-3,6-dideoxy-alpha-D-glucose; UDP-2-acetamido-2,6-dideoxy-beta-L-mannose; UDP-2-acetamido-2,6-dideoxy-beta-L-glucose; UDP-2-acetamido-2,6-dideoxy-alpha-D-galactose; UDP-2-acetamido-2,6-dideoxy-alpha-D-glucose; UDP-2,6-dideoxy-2-acetamidino-beta-L-galactose; UDP-4-amino-4,6-dideoxy-N-acetyl-beta-L-idosamine; GDP-N-formyl-alpha-D-perosamine; UDP-2-acetamido-4-amino-2,4,6-trideoxy-D-galactose; UDP-2-acetamido-2-deoxy-L-altruronic acid

This pathway is O-Antigen nucleotide sugar biosynthesis - Paenibacillus sp. FSL R5-0912.
KEGG pathway paeq00541
Class: Metabolism > Glycan biosynthesis and metabolism

The O-antigen is a repetitive glycan polymer with a repeat unit of two to six sugar residues, and comprises the outermost and immunogenic domain of the lipopolysaccharide (map00540). Most of the sugar residues are derived from nucleotide sugars and the genes for their biosynthesis seem to be well conserved among Gram-negative bacterial species. They include UDP-sugars synthesized from Glc-1P via UDP-Glc or from GlcNAc-1P via UDP-GlcNAc, GDP-sugars synthesized from Fru-6P via GDP-Man, and dTDP-sugars and CDP-sugars synthesized from Glc-1P via dTDP-Glc and CDP-Glc, respectively. CMP-sugars are also synthesized from UDP-GlcNAc. The O-antigen nucleotide sugar biosynthesis genes often form gene clusters with glycosyltransferase genes and other processing genes such as for translocation and polymerization.

## Modules complete in this genome
dTDP-L-Rha biosynthesis, Glc-1P => dTDP-L-Rha (M00793)

## Related pathways
Amino sugar and nucleotide sugar metabolism
